A KEGG organism pathway
Organism: Streptomyces sp. RPA4-2 (Prokaryotes > Bacteria > Actinomycetota > Streptomyces)
The steps and any description are KEGG's general ones. This genome's genes are matched to them by orthology.

## Reaction sequence 1
Step 1: Phosphoenolpyruvate + CO2 => Oxaloacetate. Orthophosphate + Oxaloacetate <=> H2O + Phosphoenolpyruvate + CO2 (R00345, EC 4.1.1.31). Catalysed by phosphoenolpyruvate carboxylase: ppc (HEP85_17315).
Step 2: Oxaloacetate => (S)-Malate. (S)-Malate + NAD+ <=> Oxaloacetate + NADH + H+ (R00342, EC 1.1.1.37). Catalysed by malate dehydrogenase: HEP85_24565.

## Reaction sequence 2 (genes listed for only part of it)
Step 1: CO2 + D-Ribulose 1,5-bisphosphate => 3-Phospho-D-glycerate. Reaction R00024. No gene is listed for this step.
Step 2: 3-Phospho-D-glycerate => 3-Phospho-D-glyceroyl phosphate. ATP + 3-Phospho-D-glycerate <=> ADP + 3-Phospho-D-glyceroyl phosphate (R01512, EC 2.7.2.3). Catalysed by phosphoglycerate kinase: pgk (HEP85_10810).
Step 3: 3-Phospho-D-glyceroyl phosphate => D-Glyceraldehyde 3-phosphate. D-Glyceraldehyde 3-phosphate + Orthophosphate + NAD+ <=> 3-Phospho-D-glyceroyl phosphate + NADH + H+ (R01061, EC 1.2.1.12). Catalysed by glyceraldehyde 3-phosphate dehydrogenase (phosphorylating): gap (HEP85_01760), HEP85_07355, gap (HEP85_10815).
Step 4: D-Glyceraldehyde 3-phosphate <=> Glycerone phosphate (R01015, EC 5.3.1.1). Catalysed by triosephosphate isomerase (TIM): tpiA (HEP85_10805).
Step 5: D-Glyceraldehyde 3-phosphate + Glycerone phosphate => D-Fructose 1,6-bisphosphate. D-Fructose 1,6-bisphosphate <=> Glycerone phosphate + D-Glyceraldehyde 3-phosphate (R01068, EC 4.1.2.13). Catalysed by fructose-bisphosphate aldolase, class II: HEP85_05600, fbaA (HEP85_22040).
Step 6: D-Fructose 1,6-bisphosphate => D-Fructose 6-phosphate. D-Fructose 1,6-bisphosphate + H2O <=> D-Fructose 6-phosphate + Orthophosphate (R00762, EC 3.1.3.11). Catalysed by fructose-1,6-bisphosphatase II: glpX (HEP85_25830).
Step 7: D-Fructose 6-phosphate + D-Glyceraldehyde 3-phosphate <=> D-Erythrose 4-phosphate + D-Xylulose 5-phosphate (R01067, EC 2.2.1.1). Catalysed by transketolase: tkt (HEP85_02670), tkt (HEP85_10760), tkt (HEP85_32725), HEP85_33530.
Step 8: D-Erythrose 4-phosphate + Glycerone phosphate => Sedoheptulose 1,7-bisphosphate. Sedoheptulose 1,7-bisphosphate <=> Glycerone phosphate + D-Erythrose 4-phosphate (R01829, EC 4.1.2.13). Catalysed by fructose-bisphosphate aldolase, class II: HEP85_05600, fbaA.
Step 9: From the product of step 7: D-Erythrose 4-phosphate + D-Fructose 6-phosphate => Sedoheptulose 7-phosphate + D-Glyceraldehyde 3-phosphate. Sedoheptulose 7-phosphate + D-Glyceraldehyde 3-phosphate <=> D-Erythrose 4-phosphate + D-Fructose 6-phosphate (R08575, EC 2.2.1.2). Catalysed by transaldolase: tal (HEP85_10765), tal (HEP85_32720).
Step 10: From the product of step 8: Sedoheptulose 1,7-bisphosphate => Sedoheptulose 7-phosphate. Reaction R01845. No gene is listed for this step.
Step 11: Sedoheptulose 7-phosphate + D-Glyceraldehyde 3-phosphate <=> D-Ribose 5-phosphate + D-Xylulose 5-phosphate (R01641, EC 2.2.1.1). Catalysed by transketolase: tkt, HEP85_33530.
Step 12: D-Ribose 5-phosphate <=> D-Ribulose 5-phosphate (R01056, EC 5.3.1.6). Catalysed by ribose 5-phosphate isomerase B: HEP85_14525, HEP85_33685.
Step 13: From the product of step 11: D-Xylulose 5-phosphate => D-Ribulose 5-phosphate. D-Ribulose 5-phosphate <=> D-Xylulose 5-phosphate (R01529, EC 5.1.3.1). Catalysed by ribulose-phosphate 3-epimerase: rpe (HEP85_08080).
Step 14: D-Ribulose 5-phosphate => D-Ribulose 1,5-bisphosphate. Reaction R01523. No gene is listed for this step.

## Further reactions
* Pyruvate => Phosphoenolpyruvate. ATP + Pyruvate + Orthophosphate <=> AMP + Phosphoenolpyruvate + Diphosphate (R00206, EC 2.7.9.1). Catalysed by pyruvate, orthophosphate dikinase: ppdK (HEP85_13730).

The pathway described above: Carbon fixation in photosynthetic organisms - Streptomyces sp. RPA4-2
KEGG pathway srpz00710
Class: Metabolism > Energy metabolism

## Modules complete in this genome
* CAM (Crassulacean acid metabolism), dark (M00168)
